Pathway: Metabolic pathways - Nocardiopsis sp. LDBS0036 (part 2 of 8)
KEGG pathway nocb01100
Organism: Nocardiopsis sp. LDBS0036 (Prokaryotes > Bacteria > Actinomycetota > Nocardiopsis)
Genes are placed on KEGG's reference pathway by orthology. The organism may not use every step.
Only part of this genome's gene assignments is listed here.

UDP-MurNAc biosynthesis, Fru-6P => UDP-MurNAc (module M00995, complete in this genome)
(1) D-Fructose 6-phosphate <=> D-Glucosamine 6-phosphate. L-Glutamine + D-Fructose 6-phosphate <=> L-Glutamate + D-Glucosamine 6-phosphate (R00768, EC 2.6.1.16). Catalysed by glutamine---fructose-6-phosphate transaminase (isomerizing): UIS43_12335, glmS (UIS43_14420).
(2) D-Glucosamine 6-phosphate <=> alpha-D-Glucosamine 1-phosphate. alpha-D-Glucosamine 1-phosphate <=> D-Glucosamine 6-phosphate (R02060, EC 5.4.2.10). Catalysed by phosphoglucosamine mutase: glmM (UIS43_21415).
(3) alpha-D-Glucosamine 1-phosphate <=> N-Acetyl-alpha-D-glucosamine 1-phosphate. Acetyl-CoA + alpha-D-Glucosamine 1-phosphate <=> CoA + N-Acetyl-alpha-D-glucosamine 1-phosphate (R05332, EC 2.3.1.157). Catalysed by bifunctional UDP-N-acetylglucosamine pyrophosphorylase / glucosamine-1-phosphate N-acetyltransferase: glmU (UIS43_13620).
(4) N-Acetyl-alpha-D-glucosamine 1-phosphate <=> UDP-N-acetyl-alpha-D-glucosamine. UTP + N-Acetyl-alpha-D-glucosamine 1-phosphate <=> Diphosphate + UDP-N-acetyl-alpha-D-glucosamine (R00416, EC 2.7.7.23). Catalysed by bifunctional UDP-N-acetylglucosamine pyrophosphorylase / glucosamine-1-phosphate N-acetyltransferase: glmU.
(5) UDP-N-acetyl-alpha-D-glucosamine <=> UDP-N-acetyl-3-(1-carboxyvinyl)-D-glucosamine. Phosphoenolpyruvate + UDP-N-acetyl-alpha-D-glucosamine <=> UDP-N-acetyl-3-(1-carboxyvinyl)-D-glucosamine + Orthophosphate (R00660, EC 2.5.1.7). Catalysed by UDP-N-acetylglucosamine 1-carboxyvinyltransferase: murA (UIS43_16770).
(6) UDP-N-acetyl-3-(1-carboxyvinyl)-D-glucosamine <=> UDP-N-acetylmuramate. UDP-N-acetylmuramate + NAD+ <=> UDP-N-acetyl-3-(1-carboxyvinyl)-D-glucosamine + NADH + H+ (R03191, EC 1.3.1.98). Catalysed by UDP-N-acetylmuramate dehydrogenase: UIS43_21135. Alternatively: UDP-N-acetylmuramate + NADP+ <=> UDP-N-acetyl-3-(1-carboxyvinyl)-D-glucosamine + NADPH + H+ (R03192, EC 1.3.1.98). Catalysed by UDP-N-acetylmuramate dehydrogenase: UIS43_21135.

Tryptophan biosynthesis, chorismate => tryptophan (module M00023, complete in this genome)
(1) Chorismate <=> Anthranilate. Chorismate + Ammonia <=> Anthranilate + Pyruvate + H2O (R00985, EC 4.1.3.27). Catalysed by anthranilate synthase: UIS43_00910. Alternatively: Chorismate + L-Glutamine <=> Anthranilate + Pyruvate + L-Glutamate (R00986, EC 4.1.3.27). Catalysed by anthranilate synthase: UIS43_00910.
(2) Anthranilate <=> N-(5-Phospho-D-ribosyl)anthranilate. N-(5-Phospho-D-ribosyl)anthranilate + Diphosphate <=> Anthranilate + 5-Phospho-alpha-D-ribose 1-diphosphate (R01073, EC 2.4.2.18). Catalysed by anthranilate phosphoribosyltransferase: trpD (UIS43_09330).
(3) N-(5-Phospho-D-ribosyl)anthranilate <=> 1-(2-Carboxyphenylamino)-1-deoxy-D-ribulose 5-phosphate (R03509, EC 5.3.1.24). Catalysed by phosphoribosyl isomerase A: priA.
(4) 1-(2-Carboxyphenylamino)-1-deoxy-D-ribulose 5-phosphate <=> Indoleglycerol phosphate. 1-(2-Carboxyphenylamino)-1-deoxy-D-ribulose 5-phosphate <=> Indoleglycerol phosphate + CO2 + H2O (R03508, EC 4.1.1.48). Catalysed by indole-3-glycerol phosphate synthase: trpC (UIS43_09525).
(5) Indoleglycerol phosphate <=> L-Tryptophan. L-Serine + Indoleglycerol phosphate <=> L-Tryptophan + D-Glyceraldehyde 3-phosphate + H2O (R02722, EC 4.2.1.20). Catalysed by tryptophan synthase alpha chain: trpA (UIS43_09515); tryptophan synthase beta chain: trpB (UIS43_09520).

Ornithine biosynthesis, glutamate => ornithine (module M00028, complete in this genome)
(1) L-Glutamate <=> N-Acetyl-L-glutamate. Acetyl-CoA + L-Glutamate <=> CoA + N-Acetyl-L-glutamate (R00259, EC 2.3.1.1). Catalysed by amino-acid N-acetyltransferase: UIS43_20555; glutamate N-acetyltransferase / amino-acid N-acetyltransferase: UIS43_08965, argJ (UIS43_14730); N-acetylglutamate synthase: UIS43_10190.
(2) N-Acetyl-L-glutamate <=> N-Acetyl-L-glutamate 5-phosphate. ATP + N-Acetyl-L-glutamate <=> ADP + N-Acetyl-L-glutamate 5-phosphate (R02649, EC 2.7.2.8). Catalysed by acetylglutamate kinase: argB (UIS43_08960).
(3) N-Acetyl-L-glutamate 5-phosphate <=> N-Acetyl-L-glutamate 5-semialdehyde. N-Acetyl-L-glutamate 5-semialdehyde + Orthophosphate + NADP+ <=> N-Acetyl-L-glutamate 5-phosphate + NADPH + H+ (R03443, EC 1.2.1.38). Catalysed by N-acetyl-gamma-glutamyl-phosphate reductase: argC (UIS43_08970).
(4) N-Acetyl-L-glutamate 5-semialdehyde <=> N-Acetylornithine. N-Acetylornithine + 2-Oxoglutarate <=> N-Acetyl-L-glutamate 5-semialdehyde + L-Glutamate (R02283, EC 2.6.1.11). Catalysed by acetylornithine/N-succinyldiaminopimelate aminotransferase: UIS43_08955.
(5) N-Acetylornithine <=> L-Ornithine. N-Acetylornithine + H2O <=> Acetate + L-Ornithine (R00669, EC 3.5.1.16). Catalysed by acetylornithine deacetylase: UIS43_06965. Alternatively: N-Acetylornithine + L-Glutamate <=> L-Ornithine + N-Acetyl-L-glutamate (R02282, EC 2.3.1.35). Catalysed by glutamate N-acetyltransferase / amino-acid N-acetyltransferase: UIS43_08965, argJ.

Citrate cycle, second carbon oxidation, 2-oxoglutarate => oxaloacetate (module M00011, complete in this genome)
(1) 2-Oxoglutarate + Enzyme N6-(lipoyl)lysine => [Dihydrolipoyllysine-residue succinyltransferase] S-succinyldihydrolipoyllysine. 2-Oxoglutarate + Thiamin diphosphate <=> 3-Carboxy-1-hydroxypropyl-ThPP + CO2 (R00621, EC 1.2.4.2). Catalysed by multifunctional 2-oxoglutarate metabolism enzyme: UIS43_12070. Then: 3-Carboxy-1-hydroxypropyl-ThPP + Enzyme N6-(lipoyl)lysine <=> [Dihydrolipoyllysine-residue succinyltransferase] S-succinyldihydrolipoyllysine + Thiamin diphosphate (R03316, EC 1.2.4.2). Catalysed by multifunctional 2-oxoglutarate metabolism enzyme: UIS43_12070. Alternatively: 2-Oxoglutarate + Enzyme N6-(lipoyl)lysine <=> [Dihydrolipoyllysine-residue succinyltransferase] S-succinyldihydrolipoyllysine + CO2 (R01700, EC 1.2.4.2). Catalysed by multifunctional 2-oxoglutarate metabolism enzyme: UIS43_12070.
(2) [Dihydrolipoyllysine-residue succinyltransferase] S-succinyldihydrolipoyllysine => Succinyl-CoA + Enzyme N6-(dihydrolipoyl)lysine. Succinyl-CoA + Enzyme N6-(dihydrolipoyl)lysine <=> CoA + [Dihydrolipoyllysine-residue succinyltransferase] S-succinyldihydrolipoyllysine (R02570, EC 2.3.1.61). Catalysed by multifunctional 2-oxoglutarate metabolism enzyme: UIS43_12070.
(3) Enzyme N6-(dihydrolipoyl)lysine <=> Enzyme N6-(lipoyl)lysine. Enzyme N6-(dihydrolipoyl)lysine + NAD+ <=> Enzyme N6-(lipoyl)lysine + NADH + H+ (R07618, EC 1.8.1.4). Catalysed by dihydrolipoyl dehydrogenase: lpdA (UIS43_18930), lpdA (UIS43_26470).
  Alternative to steps 1-2: 2-Oxoglutarate <=> Succinyl-CoA. 2 Reduced ferredoxin + Succinyl-CoA + CO2 + 2 H+ <=> 2 Oxidized ferredoxin + 2-Oxoglutarate + CoA (R01197, EC 1.2.7.11, 1.2.7.3). Catalysed by 2-oxoglutarate/2-oxoacid ferredoxin oxidoreductase subunit alpha: UIS43_21045; 2-oxoglutarate/2-oxoacid ferredoxin oxidoreductase subunit beta: UIS43_21040.
(4) Succinyl-CoA <=> Succinate. ATP + Succinate + CoA <=> ADP + Orthophosphate + Succinyl-CoA (R00405, EC 6.2.1.5). Catalysed by succinyl-CoA synthetase alpha subunit: sucD (UIS43_14255), sucD (UIS43_21840); succinyl-CoA synthetase beta subunit: sucC (UIS43_14260), sucC (UIS43_21835).
(5) Succinate <=> Fumarate. Quinone + Succinate <=> Hydroquinone + Fumarate (R02164, EC 1.3.5.1). Catalysed by succinate dehydrogenase flavoprotein subunit: UIS43_13295, UIS43_13315; succinate dehydrogenase iron-sulfur subunit: UIS43_13290, UIS43_13320.
(6) Fumarate <=> (S)-Malate. (S)-Malate <=> Fumarate + H2O (R01082, EC 4.2.1.2). Catalysed by fumarate hydratase, class II: UIS43_22075.
(7) (S)-Malate <=> Oxaloacetate. (S)-Malate + NAD+ <=> Oxaloacetate + NADH + H+ (R00342, EC 1.1.1.37). Catalysed by malate dehydrogenase: UIS43_25610.

Glyoxylate cycle (module M00012, complete in this genome)
(1) Acetyl-CoA + Oxaloacetate <=> Citrate. Reaction R00351 (UIS43_15695), as in step 1 of module M00010.
(2) Citrate <=> cis-Aconitate. Reaction R01325 (acnA, UIS43_20255), as in step 2 of module M00010.
(3) cis-Aconitate <=> Isocitrate. Reaction R01900 (acnA, UIS43_20255), as in step 2 of module M00010.
(4) Isocitrate <=> Glyoxylate. Isocitrate <=> Succinate + Glyoxylate (R00479, EC 4.1.3.1). Catalysed by isocitrate/methylisocitrate lyase: aceA (UIS43_00865).
(5) Acetyl-CoA + Glyoxylate <=> (S)-Malate. (S)-Malate + CoA <=> Acetyl-CoA + H2O + Glyoxylate (R00472, EC 2.3.3.9). Catalysed by malate synthase: aceB (UIS43_25140).
(6) (S)-Malate <=> Oxaloacetate. Reaction R00342 (UIS43_25610), as in step 7 of module M00011.

Threonine biosynthesis, aspartate => homoserine => threonine (module M00018, complete in this genome)
(1) L-Aspartate <=> 4-Phospho-L-aspartate. Reaction R00480 (UIS43_17690), as in step 1 of module M00016.
(2) 4-Phospho-L-aspartate <=> L-Aspartate 4-semialdehyde. Reaction R02291 (UIS43_17685), as in step 2 of module M00016.
(3) L-Aspartate 4-semialdehyde <=> L-Homoserine. L-Homoserine + NAD+ <=> L-Aspartate 4-semialdehyde + NADH + H+ (R01773, EC 1.1.1.3). Catalysed by homoserine dehydrogenase: UIS43_23155. Alternatively: L-Homoserine + NADP+ <=> L-Aspartate 4-semialdehyde + NADPH + H+ (R01775, EC 1.1.1.3). Catalysed by homoserine dehydrogenase: UIS43_23155.
(4) L-Homoserine <=> O-Phospho-L-homoserine. ATP + L-Homoserine <=> ADP + O-Phospho-L-homoserine (R01771, EC 2.7.1.39). Catalysed by homoserine kinase: thrB (UIS43_23165).
(5) O-Phospho-L-homoserine <=> L-Threonine. O-Phospho-L-homoserine + H2O <=> L-Threonine + Orthophosphate (R01466, EC 4.2.3.1). Catalysed by threonine synthase: thrC (UIS43_14690), thrC (UIS43_23160).

Lycopene biosynthesis, geranylgeranyl-PP => lycopene (module M00097, complete in this genome)
(1) Geranylgeranyl diphosphate <=> Prephytoene diphosphate. 2 Geranylgeranyl diphosphate <=> Diphosphate + Prephytoene diphosphate (R02065, EC 2.5.1.32). Catalysed by 15-cis-phytoene synthase: UIS43_11535.
(2) Prephytoene diphosphate <=> 15-cis-Phytoene. Prephytoene diphosphate <=> Diphosphate + 15-cis-Phytoene (R04218, EC 2.5.1.32). Catalysed by 15-cis-phytoene synthase: UIS43_11535.
(3) 15-cis-Phytoene <=> 15,9'-dicis-Phytofluene. Reaction R09653.
(4) 15,9'-dicis-Phytofluene <=> 9,15,9'-tricis-zeta-Carotene. Reaction R09654.
(5) 9,15,9'-tricis-zeta-Carotene <=> 9,9'-dicis-zeta-Carotene. Reaction R09655.
(6) 9,9'-dicis-zeta-Carotene <=> 7,9,9'-tricis-Neurosporene. Reaction R09656.
(7) 7,9,9'-tricis-Neurosporene <=> 7,9,7',9'-tetracis-Lycopene. Reaction R09658.
(8) 7,9,7',9'-tetracis-Lycopene <=> Lycopene. Reaction R07512.
(9) From the product of step 2: 15-cis-Phytoene <=> all-trans-Phytofluene. 15-cis-Phytoene + Acceptor <=> all-trans-Phytofluene + Reduced acceptor (R09692, EC 1.3.99.28, 1.3.99.29, 1.3.99.31). Catalysed by phytoene desaturase: crtI (UIS43_11540).
(10) all-trans-Phytofluene <=> all-trans-zeta-Carotene. all-trans-Phytofluene + Acceptor <=> all-trans-zeta-Carotene + Reduced acceptor (R04787, EC 1.3.99.28, 1.3.99.29, 1.3.99.31). Catalysed by phytoene desaturase: crtI.
(11) all-trans-zeta-Carotene <=> all-trans-Neurosporene. all-trans-zeta-Carotene + Reduced acceptor + Oxygen <=> all-trans-Neurosporene + 2 H2O + Acceptor (R04798, EC 1.3.99.26, 1.3.99.28, 1.3.99.31). Catalysed by phytoene desaturase: crtI.
(12) all-trans-Neurosporene <=> Lycopene. all-trans-Neurosporene + Reduced acceptor + Oxygen <=> Lycopene + Acceptor + 2 H2O (R04800, EC 1.3.99.26, 1.3.99.31). Catalysed by phytoene desaturase: crtI.

Purine degradation, xanthine => urea (module M00546, complete in this genome)
(1) Xanthine <=> Urate. Xanthine + NAD+ + H2O <=> Urate + NADH + H+ (R02103, EC 1.17.1.4). Catalysed by xanthine dehydrogenase YagR molybdenum-binding subunit: UIS43_02920; xanthine dehydrogenase YagS FAD-binding subunit: UIS43_02915, UIS43_04820.
(2) Urate <=> 5-Hydroxyisourate. Urate + Oxygen + H2O <=> 5-Hydroxyisourate + Hydrogen peroxide (R02106, EC 1.7.3.3). Catalysed by urate oxidase: pucL (UIS43_25315).
(3) 5-Hydroxyisourate <=> 5-Hydroxy-2-oxo-4-ureido-2,5-dihydro-1H-imidazole-5-carboxylate. 5-Hydroxyisourate + H2O <=> 5-Hydroxy-2-oxo-4-ureido-2,5-dihydro-1H-imidazole-5-carboxylate (R06601, EC 3.5.2.17). Catalysed by 5-hydroxyisourate hydrolase: uraH (UIS43_25320).
(4) 5-Hydroxy-2-oxo-4-ureido-2,5-dihydro-1H-imidazole-5-carboxylate <=> (S)-Allantoin. 5-Hydroxy-2-oxo-4-ureido-2,5-dihydro-1H-imidazole-5-carboxylate <=> (S)-Allantoin + CO2 (R06604, EC 4.1.1.97). Catalysed by 2-oxo-4-hydroxy-4-carboxy-5-ureidoimidazoline decarboxylase: uraD (UIS43_25325).
(5) (S)-Allantoin <=> Allantoate. (S)-Allantoin + H2O <=> Allantoate (R02425, EC 3.5.2.5). Catalysed by allantoinase: UIS43_24850, allB (UIS43_25295).
(6) Allantoate <=> Urea. Allantoate + H2O <=> (S)-Ureidoglycolate + Urea (R02422, EC 3.5.3.4). Catalysed by allantoicase: alc (UIS43_25300).

Pyrimidine deoxyribonucleotide biosynthesis, UDP => dTTP (module M00938, complete in this genome)
(1) UDP <=> dUDP. Reaction R02018 (UIS43_10275, UIS43_16630, UIS43_14625, UIS43_16625), as in step 7 of module M00053.
(2) dUDP <=> dUTP. Reaction R02331 (ndk), as in step 8 of module M00053.
(3) dUTP <=> dUMP. dUTP + H2O <=> dUMP + Diphosphate (R02100, EC 3.6.1.23). Catalysed by dUTP diphosphatase: dut (UIS43_08040).
(4) dUMP <=> dTMP. 5,10-Methylenetetrahydrofolate + dUMP + NADPH + H+ <=> Tetrahydrofolate + dTMP + NADP+ (R06613, EC 2.1.1.148). Catalysed by thymidylate synthase (FAD): thyX (UIS43_00920).
(5) dTMP <=> dTDP. ATP + dTMP <=> ADP + dTDP (R02094, EC 2.7.4.9). Catalysed by dTMP kinase: tmk (UIS43_01935), tmk (UIS43_20370).
(6) dTDP <=> dTTP. ATP + dTDP <=> ADP + dTTP (R02093, EC 2.7.4.6). Catalysed by nucleoside-diphosphate kinase: ndk.

Ornithine-ammonia cycle (module M00978, complete in this genome)
(1) Ammonia <=> L-Glutamine. ATP + L-Glutamate + Ammonia <=> ADP + Orthophosphate + L-Glutamine (R00253, EC 6.3.1.2). Catalysed by glutamine synthetase: UIS43_26370, glnA (UIS43_26410).
(2) L-Glutamine <=> Carbamoyl phosphate. 2 ATP + L-Glutamine + HCO3- + H2O <=> 2 ADP + Orthophosphate + L-Glutamate + Carbamoyl phosphate (R00575, EC 6.3.5.5). Catalysed by carbamoyl-phosphate synthase large subunit: carB (UIS43_09135), UIS43_10090; carbamoyl-phosphate synthase small subunit: carA (UIS43_09140).
(3) Carbamoyl phosphate <=> L-Citrulline. Carbamoyl phosphate + L-Ornithine <=> Orthophosphate + L-Citrulline (R01398, EC 2.1.3.3). Catalysed by ornithine carbamoyltransferase: argF (UIS43_08950).
(4) L-Citrulline <=> N-(L-Arginino)succinate. ATP + L-Citrulline + L-Aspartate <=> AMP + Diphosphate + N-(L-Arginino)succinate (R01954, EC 6.3.4.5). Catalysed by argininosuccinate synthase: argG (UIS43_11115).
(5) N-(L-Arginino)succinate <=> L-Arginine. N-(L-Arginino)succinate <=> Fumarate + L-Arginine (R01086, EC 4.3.2.1). Catalysed by argininosuccinate lyase: argH (UIS43_08940).
(6) L-Arginine <=> CO2 + Ammonia. L-Arginine + 2 H2O <=> L-Ornithine + CO2 + 2 Ammonia (R13308, EC 3.5.3.27). Catalysed by arginine dihydrolase: UIS43_04895.

Guanine ribonucleotide biosynthesis, IMP => GDP,GTP (module M00050, complete in this genome)
(1) IMP <=> Xanthosine 5'-phosphate. IMP + NAD+ + H2O <=> Xanthosine 5'-phosphate + NADH + H+ (R01130, EC 1.1.1.205). Catalysed by IMP dehydrogenase: UIS43_13780, guaB (UIS43_13785).
(2) Xanthosine 5'-phosphate <=> GMP. ATP + Xanthosine 5'-phosphate + Ammonia <=> AMP + Diphosphate + GMP (R01230, EC 6.3.5.2). Catalysed by GMP synthase (glutamine-hydrolysing): guaA (UIS43_13700). Alternatively: ATP + Xanthosine 5'-phosphate + L-Glutamine + H2O <=> AMP + Diphosphate + GMP + L-Glutamate (R01231, EC 6.3.5.2). Catalysed by GMP synthase (glutamine-hydrolysing): guaA.
(3) GMP <=> GDP. ATP + GMP <=> ADP + GDP (R00332, EC 2.7.4.8). Catalysed by guanylate kinase: gmk (UIS43_09110).
(4) GDP <=> GTP. ATP + GDP <=> ADP + GTP (R00330, EC 2.7.4.6). Catalysed by nucleoside-diphosphate kinase: ndk.

Pyrimidine ribonucleotide biosynthesis, UMP => UDP/UTP,CDP/CTP (module M00052, complete in this genome)
(1) UMP <=> UDP. ATP + UMP <=> ADP + UDP (R00158, EC 2.7.4.22). Catalysed by uridylate kinase: pyrH (UIS43_22760).
(2) UDP <=> UTP. ATP + UDP <=> ADP + UTP (R00156, EC 2.7.4.6). Catalysed by nucleoside-diphosphate kinase: ndk.
(3) UTP <=> CTP. ATP + UTP + Ammonia <=> ADP + Orthophosphate + CTP (R00571, EC 6.3.4.2). Catalysed by CTP synthase: UIS43_26595. Alternatively: ATP + UTP + L-Glutamine + H2O <=> ADP + Orthophosphate + CTP + L-Glutamate (R00573, EC 6.3.4.2). Catalysed by CTP synthase: UIS43_26595.
(4) CTP <=> CDP. ATP + CDP <=> ADP + CTP (R00570, EC 2.7.4.6). Catalysed by nucleoside-diphosphate kinase: ndk.

Ectoine biosynthesis, aspartate => ectoine (module M00033, complete in this genome)
(1) L-Aspartate <=> 4-Phospho-L-aspartate. Reaction R00480 (UIS43_17690), as in step 1 of module M00016.
(2) 4-Phospho-L-aspartate <=> L-Aspartate 4-semialdehyde. Reaction R02291 (UIS43_17685), as in step 2 of module M00016.
(3) L-Aspartate 4-semialdehyde <=> L-2,4-Diaminobutanoate. L-Glutamate + L-Aspartate 4-semialdehyde <=> 2-Oxoglutarate + L-2,4-Diaminobutanoate (R06977, EC 2.6.1.76). Catalysed by diaminobutyrate-2-oxoglutarate transaminase: ectB (UIS43_21680).
(4) L-2,4-Diaminobutanoate <=> N(gamma)-Acetyldiaminobutyrate. L-2,4-Diaminobutanoate + Acetyl-CoA <=> N(gamma)-Acetyldiaminobutyrate + CoA (R06978, EC 2.3.1.178). Catalysed by L-2,4-diaminobutyric acid acetyltransferase: ectA (UIS43_21675).
(5) N(gamma)-Acetyldiaminobutyrate <=> Ectoine. N(gamma)-Acetyldiaminobutyrate <=> H2O + Ectoine (R06979, EC 4.2.1.108). Catalysed by L-ectoine synthase: UIS43_21685.

Pantothenate biosynthesis, valine/L-aspartate => pantothenate (module M00119, complete in this genome)
(1) L-Valine <=> 3-Methyl-2-oxobutanoic acid. Reaction R01214 (UIS43_09980, UIS43_22430), as in step 5 of module M00019.
(2) 3-Methyl-2-oxobutanoic acid <=> 2-Dehydropantoate. 5,10-Methylenetetrahydrofolate + 3-Methyl-2-oxobutanoic acid + H2O <=> Tetrahydrofolate + 2-Dehydropantoate (R01226, EC 2.1.2.11). Catalysed by 3-methyl-2-oxobutanoate hydroxymethyltransferase: panB (UIS43_09675).
(3) 2-Dehydropantoate <=> (R)-Pantoate. (R)-Pantoate + NADP+ <=> 2-Dehydropantoate + NADPH + H+ (R02472, EC 1.1.1.169). Catalysed by 2-dehydropantoate 2-reductase: UIS43_03585, UIS43_05675, UIS43_14225.
(4) New starting compound: L-Aspartate <=> beta-Alanine. L-Aspartate <=> beta-Alanine + CO2 (R00489, EC 4.1.1.11). Catalysed by aspartate 1-decarboxylase: panD (UIS43_01295).
(5) (R)-Pantoate + beta-Alanine <=> Pantothenate. ATP + (R)-Pantoate + beta-Alanine <=> AMP + Diphosphate + Pantothenate (R02473, EC 6.3.2.1). Catalysed by pantoate--beta-alanine ligase: panC (UIS43_20515).

Coenzyme A biosynthesis, pantothenate => CoA (module M00120, complete in this genome)
(1) Pantothenate <=> D-4'-Phosphopantothenate. ATP + Pantothenate <=> ADP + D-4'-Phosphopantothenate (R03018, EC 2.7.1.33). Catalysed by type I pantothenate kinase: coaA (UIS43_14415); type III pantothenate kinase: UIS43_20525.
(2) D-4'-Phosphopantothenate <=> (R)-4'-Phosphopantothenoyl-L-cysteine. CTP + D-4'-Phosphopantothenate + L-Cysteine <=> CMP + Diphosphate + (R)-4'-Phosphopantothenoyl-L-cysteine (R04231, EC 6.3.2.5). Catalysed by phosphopantothenoylcysteine decarboxylase / phosphopantothenate---cysteine ligase: coaBC (UIS43_09100).
(3) (R)-4'-Phosphopantothenoyl-L-cysteine <=> Pantetheine 4'-phosphate. (R)-4'-Phosphopantothenoyl-L-cysteine <=> Pantetheine 4'-phosphate + CO2 (R03269, EC 4.1.1.36). Catalysed by phosphopantothenoylcysteine decarboxylase / phosphopantothenate---cysteine ligase: coaBC.
(4) Pantetheine 4'-phosphate <=> Dephospho-CoA. ATP + Pantetheine 4'-phosphate <=> Diphosphate + Dephospho-CoA (R03035, EC 2.7.7.3). Catalysed by pantetheine-phosphate adenylyltransferase: coaD (UIS43_22610).
(5) Dephospho-CoA <=> CoA. ATP + Dephospho-CoA <=> ADP + CoA (R00130, EC 2.7.1.24). Catalysed by dephospho-CoA kinase: coaE (UIS43_26565).

Biotin biosynthesis, pimeloyl-ACP/CoA => biotin (module M00123, complete in this genome)
(1) Pimeloyl-[acyl-carrier protein] <=> 8-Amino-7-oxononanoate. Pimeloyl-[acyl-carrier protein] + L-Alanine <=> 8-Amino-7-oxononanoate + Acyl-carrier protein + CO2 (R10124, EC 2.3.1.47). Catalysed by 8-amino-7-oxononanoate synthase: UIS43_24790.
(2) New starting compound: Pimeloyl-CoA <=> 8-Amino-7-oxononanoate. Pimeloyl-CoA + L-Alanine <=> 8-Amino-7-oxononanoate + CoA + CO2 (R03210, EC 2.3.1.47). Catalysed by 8-amino-7-oxononanoate synthase: UIS43_24790.
(3) 8-Amino-7-oxononanoate <=> 7,8-Diaminononanoate. S-Adenosyl-L-methionine + 8-Amino-7-oxononanoate <=> S-Adenosyl-4-methylthio-2-oxobutanoate + 7,8-Diaminononanoate (R03231, EC 2.6.1.62). Catalysed by adenosylmethionine---8-amino-7-oxononanoate aminotransferase: UIS43_24795.
(4) 7,8-Diaminononanoate <=> Dethiobiotin. ATP + 7,8-Diaminononanoate + CO2 <=> ADP + Orthophosphate + Dethiobiotin (R03182, EC 6.3.3.3). Catalysed by dethiobiotin synthetase: bioD (UIS43_24800).
(5) Dethiobiotin <=> Biotin. Dethiobiotin + Sulfur donor + 2 S-Adenosyl-L-methionine + 2 e- + 2 H+ <=> Biotin + 2 L-Methionine + 2 5'-Deoxyadenosine (R01078, EC 2.8.1.6). Catalysed by biotin synthase: bioB (UIS43_04185).

Adenine ribonucleotide biosynthesis, IMP => ADP,ATP (module M00049, complete in this genome)
(1) IMP <=> N6-(1,2-Dicarboxyethyl)-AMP. GTP + IMP + L-Aspartate <=> GDP + Orthophosphate + N6-(1,2-Dicarboxyethyl)-AMP (R01135, EC 6.3.4.4). Catalysed by adenylosuccinate synthase: UIS43_16755, UIS43_25915.
(2) N6-(1,2-Dicarboxyethyl)-AMP <=> AMP. N6-(1,2-Dicarboxyethyl)-AMP <=> Fumarate + AMP (R01083, EC 4.3.2.2). Catalysed by adenylosuccinate lyase: purB.
(3) AMP <=> ADP. ATP + AMP <=> 2 ADP (R00127, EC 2.7.4.3). Catalysed by adenylate kinase: UIS43_21340.
(4) ADP <=> ATP. ATP + NDP <=> ADP + Nucleoside triphosphate (R00331, EC 2.7.4.6). Catalysed by nucleoside-diphosphate kinase: ndk.

Entner-Doudoroff pathway, glucose-6P => glyceraldehyde-3P + pyruvate (module M00008, complete in this genome)
(1) beta-D-Glucose 6-phosphate <=> D-Glucono-1,5-lactone 6-phosphate. Reaction R02736 (zwf), as in step 1 of module M00004.
(2) D-Glucono-1,5-lactone 6-phosphate <=> 6-Phospho-D-gluconate. Reaction R02035 (pgl, UIS43_24095), as in step 2 of module M00004.
(3) 6-Phospho-D-gluconate <=> 2-Dehydro-3-deoxy-6-phospho-D-gluconate. 6-Phospho-D-gluconate <=> 2-Dehydro-3-deoxy-6-phospho-D-gluconate + H2O (R02036, EC 4.2.1.12). Catalysed by phosphogluconate dehydratase: edd (UIS43_17320).
(4) 2-Dehydro-3-deoxy-6-phospho-D-gluconate <=> D-Glyceraldehyde 3-phosphate + Pyruvate (R05605, EC 4.1.2.14). Catalysed by 2-dehydro-3-deoxyphosphogluconate aldolase / (4S)-4-hydroxy-2-oxoglutarate aldolase: UIS43_00635, eda (UIS43_10045), eda (UIS43_17315).

Assimilatory sulfate reduction, sulfate => H2S (module M00176, complete in this genome)
(1) Sulfate <=> Adenylyl sulfate. ATP + Sulfate <=> Diphosphate + Adenylyl sulfate (R00529, EC 2.7.7.4). Catalysed by bifunctional enzyme CysN/CysC: cysN (UIS43_13570); sulfate adenylyltransferase subunit 2: cysD (UIS43_13575); sulfate adenylyltransferase: cysC (UIS43_21860).
(2) Adenylyl sulfate <=> 3'-Phosphoadenylyl sulfate. ATP + Adenylyl sulfate <=> ADP + 3'-Phosphoadenylyl sulfate (R00509, EC 2.7.1.25). Catalysed by bifunctional enzyme CysN/CysC: cysN.
(3) 3'-Phosphoadenylyl sulfate <=> Sulfite. Thioredoxin + 3'-Phosphoadenylyl sulfate <=> Thioredoxin disulfide + Sulfite + Adenosine 3',5'-bisphosphate (R02021, EC 1.8.4.8). Catalysed by phosphoadenosine phosphosulfate reductase: UIS43_07735.
(4) Sulfite <=> Hydrogen sulfide. Hydrogen sulfide + 6 Oxidized ferredoxin + 3 H2O <=> Sulfite + 6 Reduced ferredoxin + 6 H+ (R00859, EC 1.8.7.1). Catalysed by sulfite reductase (ferredoxin): UIS43_07725.

Glycine cleavage system (module M00621, complete in this genome)
(1) Glycine + Lipoylprotein <=> [Protein]-S8-aminomethyldihydrolipoyllysine + CO2 (R03425, EC 1.4.4.2). Catalysed by glycine cleavage system P protein (glycine dehydrogenase): gcvP (UIS43_01070).
(2) [Protein]-S8-aminomethyldihydrolipoyllysine + Tetrahydrofolate <=> Dihydrolipoylprotein + 5,10-Methylenetetrahydrofolate + Ammonia (R04125, EC 2.1.2.10). Catalysed by glycine cleavage system T protein (aminomethyltransferase): gcvT (UIS43_23720).
(3) Dihydrolipoylprotein <=> Lipoylprotein. Dihydrolipoylprotein + NAD+ <=> Lipoylprotein + NADH + H+ (R03815, EC 1.8.1.4). Catalysed by dihydrolipoyl dehydrogenase: lpdA.
(4) From the substrate of step 2: Glycine + Tetrahydrofolate <=> Ammonia + 5,10-Methylenetetrahydrofolate. Glycine + Tetrahydrofolate + NAD+ <=> 5,10-Methylenetetrahydrofolate + Ammonia + CO2 + NADH + H+ (R01221, EC 1.4.1.27). Catalysed by glycine cleavage system P protein (glycine dehydrogenase): gcvP; dihydrolipoyl dehydrogenase: lpdA; glycine cleavage system T protein (aminomethyltransferase): gcvT; glycine cleavage system H protein: gcvH (UIS43_23715), gcvH (UIS43_27035).

Galactose degradation, Leloir pathway, galactose => alpha-D-glucose-1P (module M00632, complete in this genome)
(1) D-Galactose <=> alpha-D-Galactose (R10619, EC 5.1.3.3). Catalysed by aldose 1-epimerase: UIS43_26080.
(2) alpha-D-Galactose <=> alpha-D-Galactose 1-phosphate. ATP + alpha-D-Galactose <=> ADP + alpha-D-Galactose 1-phosphate (R01092, EC 2.7.1.6). Catalysed by galactokinase: UIS43_13470, galK (UIS43_20105).
(3) alpha-D-Galactose 1-phosphate + UDP-glucose <=> UDP-alpha-D-galactose + D-Glucose 1-phosphate. UDP-glucose + alpha-D-Galactose 1-phosphate <=> D-Glucose 1-phosphate + UDP-alpha-D-galactose (R00955, EC 2.7.7.12). Catalysed by UDPglucose--hexose-1-phosphate uridylyltransferase: galT (UIS43_20115).
(4) UDP-alpha-D-galactose <=> UDP-glucose. UDP-glucose <=> UDP-alpha-D-galactose (R00291, EC 5.1.3.2). Catalysed by UDP-glucose 4-epimerase: galE (UIS43_13705), UIS43_15425, galE (UIS43_20110), galE (UIS43_21445).

Leucine biosynthesis, 2-oxoisovalerate => 2-oxoisocaproate (module M00432, complete in this genome)
(1) 3-Methyl-2-oxobutanoic acid + Acetyl-CoA <=> alpha-Isopropylmalate. alpha-Isopropylmalate + CoA <=> Acetyl-CoA + 3-Methyl-2-oxobutanoic acid + H2O (R01213, EC 2.3.3.13). Catalysed by 2-isopropylmalate synthase: cimA (UIS43_22435), leuA (UIS43_25355).
(2) alpha-Isopropylmalate => (2R,3S)-3-Isopropylmalate. alpha-Isopropylmalate <=> 2-Isopropylmaleate + H2O (R03968, EC 4.2.1.33). Catalysed by 3-isopropylmalate/(R)-2-methylmalate dehydratase large subunit: leuC (UIS43_22490); 3-isopropylmalate/(R)-2-methylmalate dehydratase small subunit: leuD (UIS43_22495). Then: (2R,3S)-3-Isopropylmalate <=> 2-Isopropylmaleate + H2O (R04001, EC 4.2.1.33). Catalysed by 3-isopropylmalate/(R)-2-methylmalate dehydratase large subunit: leuC; 3-isopropylmalate/(R)-2-methylmalate dehydratase small subunit: leuD.
(3) (2R,3S)-3-Isopropylmalate <=> 4-Methyl-2-oxopentanoate. (2R,3S)-3-Isopropylmalate + NAD+ <=> (2S)-2-Isopropyl-3-oxosuccinate + NADH + H+ (R04426, EC 1.1.1.85). Catalysed by 3-isopropylmalate dehydrogenase: UIS43_22425. Then: 4-Methyl-2-oxopentanoate + CO2 <=> (2S)-2-Isopropyl-3-oxosuccinate (R01652). Non-enzymatic.

Lipoic acid biosynthesis, plants and bacteria, octanoyl-ACP => dihydrolipoyl-E2/H (module M00881, complete in this genome)
(1) Octanoyl-[acp] <=> [Lipoyl-carrier protein E2]-N6-octanoyl-L-lysine. Octanoyl-[acp] + Lipoyl-carrier protein E2 <=> [Lipoyl-carrier protein E2]-N6-octanoyl-L-lysine + Acyl-carrier protein (R12427, EC 2.3.1.181). Catalysed by lipoyl(octanoyl) transferase: lipB (UIS43_26450).
(2) [Lipoyl-carrier protein E2]-N6-octanoyl-L-lysine <=> Enzyme N6-(dihydrolipoyl)lysine. [Lipoyl-carrier protein E2]-N6-octanoyl-L-lysine + [Fe-S] cluster scaffold protein carrying a [4Fe-4S]2+ cluster + 2 S-Adenosyl-L-methionine + 2 Reduced [2Fe-2S] ferredoxin + 8 H+ <=> Enzyme N6-(dihydrolipoyl)lysine + [Fe-S] cluster scaffold protein + 2 Hydrogen sulfide + 4 Fe2+ + 2 L-Methionine + 2 5'-Deoxyadenosine + 2 Oxidized [2Fe-2S] ferredoxin (R12423, EC 2.8.1.8). Catalysed by lipoyl synthase: lipA (UIS43_26445).
(3) From the substrate of step 1: Octanoyl-[acp] <=> [Glycine cleavage system H]-N6-octanoyl-L-lysine. Octanoyl-[acp] + Glycine cleavage system H <=> [Glycine cleavage system H]-N6-octanoyl-L-lysine + Acyl-carrier protein (R12428, EC 2.3.1.181). Catalysed by lipoyl(octanoyl) transferase: lipB.
(4) [Glycine cleavage system H]-N6-octanoyl-L-lysine <=> Dihydrolipoylprotein. [Glycine cleavage system H]-N6-octanoyl-L-lysine + [Fe-S] cluster scaffold protein carrying a [4Fe-4S]2+ cluster + 2 S-Adenosyl-L-methionine + 2 Reduced [2Fe-2S] ferredoxin + 8 H+ <=> Dihydrolipoylprotein + [Fe-S] cluster scaffold protein + 2 Hydrogen sulfide + 4 Fe2+ + 2 L-Methionine + 2 5'-Deoxyadenosine + 2 Oxidized [2Fe-2S] ferredoxin (R12424, EC 2.8.1.8). Catalysed by lipoyl synthase: lipA.

Proline metabolism (module M00972, complete in this genome)
(1) L-Ornithine <=> L-Glutamate 5-semialdehyde. L-Ornithine + 2-Oxoglutarate <=> L-Glutamate 5-semialdehyde + L-Glutamate (R00667, EC 2.6.1.13). Catalysed by ornithine--oxo-acid transaminase: rocD (UIS43_24780).
(2) L-Glutamate 5-semialdehyde <=> (S)-1-Pyrroline-5-carboxylate. L-Glutamate 5-semialdehyde <=> (S)-1-Pyrroline-5-carboxylate + H2O (R03314). Non-enzymatic.
(3) (S)-1-Pyrroline-5-carboxylate <=> L-Proline. L-Proline + NAD+ <=> (S)-1-Pyrroline-5-carboxylate + NADH + H+ (R01248, EC 1.5.1.2). Catalysed by pyrroline-5-carboxylate reductase: proC (UIS43_20620). Alternatively: L-Proline + NADP+ <=> (S)-1-Pyrroline-5-carboxylate + NADPH + H+ (R01251, EC 1.5.1.2). Catalysed by pyrroline-5-carboxylate reductase: proC.
(4) L-Proline <=> (S)-1-Pyrroline-5-carboxylate. L-Proline + Quinone <=> (S)-1-Pyrroline-5-carboxylate + Hydroquinone (R01253, EC 1.5.5.2). Catalysed by proline dehydrogenase: UIS43_21930.

Serine biosynthesis, glycerate-3P => serine (module M00020, complete in this genome)
(1) 3-Phospho-D-glycerate <=> 3-Phosphonooxypyruvate. 3-Phospho-D-glycerate + NAD+ <=> 3-Phosphonooxypyruvate + NADH + H+ (R01513, EC 1.1.1.95). Catalysed by D-3-phosphoglycerate dehydrogenase / 2-oxoglutarate reductase: serA (UIS43_22420).
(2) 3-Phosphonooxypyruvate <=> O-Phospho-L-serine. O-Phospho-L-serine + 2-Oxoglutarate <=> 3-Phosphonooxypyruvate + L-Glutamate (R04173, EC 2.6.1.52). Catalysed by phosphoserine aminotransferase: serC (UIS43_14530).
(3) O-Phospho-L-serine <=> L-Serine. O-Phospho-L-serine + H2O <=> L-Serine + Orthophosphate (R00582, EC 3.1.3.3). Catalysed by phosphoserine phosphatase: serB (UIS43_18775).

C10-C20 isoprenoid biosynthesis, bacteria (module M00364, complete in this genome)
(1) Dimethylallyl diphosphate + Isopentenyl diphosphate <=> Geranyl diphosphate. Dimethylallyl diphosphate + Isopentenyl diphosphate <=> Diphosphate + Geranyl diphosphate (R01658, EC 2.5.1.1). Catalysed by geranylgeranyl diphosphate synthase, type I: UIS43_09175, UIS43_11075, UIS43_11545.
(2) Geranyl diphosphate + Isopentenyl diphosphate <=> trans,trans-Farnesyl diphosphate. Geranyl diphosphate + Isopentenyl diphosphate <=> Diphosphate + trans,trans-Farnesyl diphosphate (R02003, EC 2.5.1.10). Catalysed by geranylgeranyl diphosphate synthase, type I: UIS43_09175, UIS43_11075, UIS43_11545.
(3) trans,trans-Farnesyl diphosphate + Isopentenyl diphosphate <=> Geranylgeranyl diphosphate. trans,trans-Farnesyl diphosphate + Isopentenyl diphosphate <=> Diphosphate + Geranylgeranyl diphosphate (R02061, EC 2.5.1.29). Catalysed by geranylgeranyl diphosphate synthase, type I: UIS43_09175, UIS43_11075, UIS43_11545.

Proline biosynthesis, glutamate => proline (module M00015, complete in this genome)
(1) L-Glutamate <=> L-Glutamyl 5-phosphate. ATP + L-Glutamate <=> ADP + L-Glutamyl 5-phosphate (R00239, EC 2.7.2.11). Catalysed by glutamate 5-kinase: proB (UIS43_10545).
(2) L-Glutamyl 5-phosphate <=> L-Glutamate 5-semialdehyde. L-Glutamate 5-semialdehyde + Orthophosphate + NADP+ <=> L-Glutamyl 5-phosphate + NADPH + H+ (R03313, EC 1.2.1.41). Catalysed by glutamate-5-semialdehyde dehydrogenase: UIS43_10480.
(3) L-Glutamate 5-semialdehyde <=> (S)-1-Pyrroline-5-carboxylate. L-Glutamate 5-semialdehyde <=> (S)-1-Pyrroline-5-carboxylate + H2O (R03314). Non-enzymatic.
(4) (S)-1-Pyrroline-5-carboxylate <=> L-Proline. Reaction R01251 (proC), as in step 3 of module M00972.

Propanoyl-CoA metabolism, propanoyl-CoA => succinyl-CoA (module M00741, complete in this genome)
(1) Propanoyl-CoA <=> (S)-Methylmalonyl-CoA. ATP + Propanoyl-CoA + HCO3- <=> ADP + Orthophosphate + (S)-Methylmalonyl-CoA (R01859, EC 6.4.1.3). Catalysed by acetyl-CoA/propionyl-CoA/long-chain acyl-CoA carboxylase, biotin carboxylase, biotin carboxyl carrier protein: UIS43_13400; propionyl-CoA/long-chain acyl-CoA carboxylase carboxyl transferase subunit: UIS43_13390; acyl-CoA carboxylase epsilon subunit: UIS43_13395.
